Pathway: Sulfur cycle - Oryza sativa japonica (Japanese rice) (RAPDB)
KEGG pathway dosa01320
Organism: Oryza sativa japonica (Japanese rice) (RAPDB) (Eukaryotes > Plants > Monocots > Grass family)
Derived from the reference map by orthology, which does not show that the pathway is active here.
Class: Pathway map

Sulfur is one of the six most common chemical elements CHNOPS that constitute living organisms. This map shows a biogeochemical cycle of sulfur compounds and how different microorganisms are responsible for chemical transformations under different environments including atmospheric, hydrospheric and lithospheric environments. Details of chemical reactions and responsible enzymes are shown in map00920 for Sulfur metabolism. Here chemical transformations are represented by KEGG modules, including sulfur reduction from elemental sulfur to hydrogen sulfide by sulfur-reducing bacteria and archaea, sulfide oxidation from hydrogen sulfide to elemental sulfur by sulfur-oxidizing phototrophs, sulfur oxidataion from thiosulfate to sulfate by sulfur-oxidizing chemotrophs, dissimilatory sulfate reduction by sulfate-reducing bacteria and archaea, and assimilatory sulfate reduction by both prokaryotes and eukaryotes excluding animals.

Assimilatory sulfate reduction, plants, sulfate => H2S (module M00987, complete in this genome)
1. Sulfate => Adenylyl sulfate. ATP + Sulfate <=> Diphosphate + Adenylyl sulfate (R00529, EC 2.7.7.4). Catalysed by 3'-phosphoadenosine 5'-phosphosulfate synthase: (RAP-DB) Os03g0743900 (Os03g0743900).
2. Adenylyl sulfate => Sulfite. AMP + Sulfite + Glutathione disulfide <=> Adenylyl sulfate + 2 Glutathione (R05717, EC 1.8.4.9). Catalysed by adenylyl-sulfate reductase (glutathione): Os07g0509800.
3. Sulfite => Hydrogen sulfide. Hydrogen sulfide + 6 Oxidized ferredoxin + 3 H2O <=> Sulfite + 6 Reduced ferredoxin + 6 H+ (R00859, EC 1.8.7.1). Catalysed by sulfite reductase (ferredoxin): Os05g0503300.

Further reactions
  Adenylyl sulfate => 3'-Phosphoadenylyl sulfate. ATP + Adenylyl sulfate <=> ADP + 3'-Phosphoadenylyl sulfate (R00509, EC 2.7.1.25). Catalysed by adenylylsulfate kinase: (RAP-DB) Os07g0573100 (Os07g0573100), (RAP-DB) Os11g0634800 (Os11g0634800); 3'-phosphoadenosine 5'-phosphosulfate synthase: (RAP-DB) Os03g0743900.
  Hydrogen sulfide => L-Cysteine. O-Acetyl-L-serine + Hydrogen sulfide <=> L-Cysteine + Acetate (R00897, EC 2.5.1.47). Catalysed by cysteine synthase: (RAP-DB) Os01g0978100 (Os01g0978100), (RAP-DB) Os03g0215800 (Os03g0215800), (RAP-DB) Os03g0747800 (Os03g0747800), (RAP-DB) Os06g0149700 (Os06g0149700), (RAP-DB) Os06g0149900 (Os06g0149900), (RAP-DB) Os06g0564500 (Os06g0564500), (RAP-DB) Os06g0564700 (Os06g0564700), (RAP-DB) Os12g0625000 (Os12g0625000); L-3-cyanoalanine synthase/ cysteine synthase: (RAP-DB) Os04g0165700 (Os04g0165700).

Modules complete in this genome
  Cysteine biosynthesis, serine => cysteine (M00021)
  Assimilatory sulfate reduction, plants, sulfate => H2S (M00987)
